Pathway: Biosynthesis of amino acids - Streptomyces reticuli
KEGG pathway srw01230
Organism: Streptomyces reticuli (Prokaryotes > Bacteria > Actinomycetota > Streptomyces)
Derived from the reference map by orthology, which does not show that the pathway is active here.
Class: Pathway map

[Valine/isoleucine biosynthesis, pyruvate => valine / 2-oxobutanoate => isoleucine (module M00019, complete in this genome)]
1) Pyruvate => (S)-2-Acetolactate. (S)-2-Acetolactate + CO2 <=> 2 Pyruvate (R00226, EC 2.2.1.6). Catalysed by acetolactate synthase I/II/III large subunit: ilvB (TUE45_03381), ilvB1 (TUE45_06009); acetolactate synthase I/III small subunit: ilvH (TUE45_06010).
2) (S)-2-Acetolactate <=> 3-Hydroxy-3-methyl-2-oxobutanoic acid (R05071, EC 1.1.1.86). Catalysed by ketol-acid reductoisomerase: ilvC (TUE45_06011).
3) 3-Hydroxy-3-methyl-2-oxobutanoic acid => (R)-2,3-Dihydroxy-3-methylbutanoate. (R)-2,3-Dihydroxy-3-methylbutanoate + NADP+ <=> 3-Hydroxy-3-methyl-2-oxobutanoic acid + NADPH + H+ (R04440, EC 1.1.1.86). Catalysed by ketol-acid reductoisomerase: ilvC.
  Alternative to steps 2-3: (S)-2-Acetolactate => (R)-2,3-Dihydroxy-3-methylbutanoate. (R)-2,3-Dihydroxy-3-methylbutanoate + NADP+ <=> (S)-2-Acetolactate + NADPH + H+ (R04439, EC 1.1.1.86). Catalysed by ketol-acid reductoisomerase: ilvC.
4) (R)-2,3-Dihydroxy-3-methylbutanoate => 3-Methyl-2-oxobutanoic acid. (R)-2,3-Dihydroxy-3-methylbutanoate <=> 3-Methyl-2-oxobutanoic acid + H2O (R04441, EC 4.2.1.9). Catalysed by dihydroxy-acid dehydratase: ilvD (TUE45_04959).
5) 3-Methyl-2-oxobutanoic acid <=> L-Valine. L-Valine + 2-Oxoglutarate <=> 3-Methyl-2-oxobutanoic acid + L-Glutamate (R01214, EC 2.6.1.42). Catalysed by branched-chain amino acid aminotransferase: ilvE_1 (TUE45_01959), ilvE_2 (TUE45_06025).
6) New starting compound: 2-Oxobutanoate => (S)-2-Aceto-2-hydroxybutanoate. Pyruvate + 2-Oxobutanoate <=> (S)-2-Aceto-2-hydroxybutanoate + CO2 (R08648, EC 2.2.1.6). Catalysed by acetolactate synthase I/II/III large subunit: ilvB, ilvB1; acetolactate synthase I/III small subunit: ilvH.
7) (S)-2-Aceto-2-hydroxybutanoate <=> (R)-3-Hydroxy-3-methyl-2-oxopentanoate (R05069, EC 1.1.1.86). Catalysed by ketol-acid reductoisomerase: ilvC.
8) (R)-3-Hydroxy-3-methyl-2-oxopentanoate => (R)-2,3-Dihydroxy-3-methylpentanoate. (R)-2,3-Dihydroxy-3-methylpentanoate + NADP+ <=> (R)-3-Hydroxy-3-methyl-2-oxopentanoate + NADPH + H+ (R05068, EC 1.1.1.86). Catalysed by ketol-acid reductoisomerase: ilvC.
9) (R)-2,3-Dihydroxy-3-methylpentanoate => (S)-3-Methyl-2-oxopentanoic acid. (R)-2,3-Dihydroxy-3-methylpentanoate <=> (S)-3-Methyl-2-oxopentanoic acid + H2O (R05070, EC 4.2.1.9). Catalysed by dihydroxy-acid dehydratase: ilvD.
10) (S)-3-Methyl-2-oxopentanoic acid <=> L-Isoleucine. L-Isoleucine + 2-Oxoglutarate <=> (S)-3-Methyl-2-oxopentanoic acid + L-Glutamate (R02199, EC 2.6.1.42). Catalysed by branched-chain amino acid aminotransferase: ilvE_1, ilvE_2.

[Lysine biosynthesis, succinyl-DAP pathway, aspartate => lysine (module M00016, complete in this genome)]
1) L-Aspartate => 4-Phospho-L-aspartate. ATP + L-Aspartate <=> ADP + 4-Phospho-L-aspartate (R00480, EC 2.7.2.4). Catalysed by aspartate kinase: ask (TUE45_04112).
2) 4-Phospho-L-aspartate => L-Aspartate 4-semialdehyde. L-Aspartate 4-semialdehyde + Orthophosphate + NADP+ <=> 4-Phospho-L-aspartate + NADPH + H+ (R02291, EC 1.2.1.11). Catalysed by aspartate-semialdehyde dehydrogenase: asd_1 (TUE45_03261), asd_2 (TUE45_04113).
3) L-Aspartate 4-semialdehyde => (2S,4S)-4-Hydroxy-2,3,4,5-tetrahydrodipicolinate. L-Aspartate 4-semialdehyde + Pyruvate <=> (2S,4S)-4-Hydroxy-2,3,4,5-tetrahydrodipicolinate + H2O (R10147, EC 4.3.3.7). Catalysed by 4-hydroxy-tetrahydrodipicolinate synthase: yagE_1 (TUE45_02378), dapA_2 (TUE45_02402), yagE_2 (TUE45_03119), dapA_3 (TUE45_06237).
4) (2S,4S)-4-Hydroxy-2,3,4,5-tetrahydrodipicolinate => 2,3,4,5-Tetrahydrodipicolinate. 2,3,4,5-Tetrahydrodipicolinate + NAD+ + H2O <=> (2S,4S)-4-Hydroxy-2,3,4,5-tetrahydrodipicolinate + NADH + H+ (R04198, EC 1.17.1.8). Catalysed by 4-hydroxy-tetrahydrodipicolinate reductase: dapB (TUE45_06232). Alternatively: 2,3,4,5-Tetrahydrodipicolinate + NADP+ + H2O <=> (2S,4S)-4-Hydroxy-2,3,4,5-tetrahydrodipicolinate + NADPH + H+ (R04199, EC 1.17.1.8). Catalysed by 4-hydroxy-tetrahydrodipicolinate reductase: dapB.
5) 2,3,4,5-Tetrahydrodipicolinate => N-Succinyl-2-L-amino-6-oxoheptanedioate. Succinyl-CoA + 2,3,4,5-Tetrahydrodipicolinate + H2O <=> CoA + N-Succinyl-2-L-amino-6-oxoheptanedioate (R04365, EC 2.3.1.117). Catalysed by 2,3,4,5-tetrahydropyridine-2,6-dicarboxylate N-succinyltransferase: dapD (TUE45_02406).
6) N-Succinyl-2-L-amino-6-oxoheptanedioate => N-Succinyl-LL-2,6-diaminoheptanedioate. N-Succinyl-LL-2,6-diaminoheptanedioate + 2-Oxoglutarate <=> N-Succinyl-2-L-amino-6-oxoheptanedioate + L-Glutamate (R04475, EC 2.6.1.17). Catalysed by acetylornithine/N-succinyldiaminopimelate aminotransferase: argD_1 (TUE45_01999); N-succinyldiaminopimelate aminotransferase: dapC (TUE45_04081).
7) N-Succinyl-LL-2,6-diaminoheptanedioate => LL-2,6-Diaminoheptanedioate. N-Succinyl-LL-2,6-diaminoheptanedioate + H2O <=> Succinate + LL-2,6-Diaminoheptanedioate (R02734, EC 3.5.1.18). Catalysed by succinyl-diaminopimelate desuccinylase: dapE_3 (TUE45_03526), dapE_4 (TUE45_05630).
8) LL-2,6-Diaminoheptanedioate <=> meso-2,6-Diaminoheptanedioate (R02735, EC 5.1.1.7). Catalysed by diaminopimelate epimerase: dapF (TUE45_06307).
9) meso-2,6-Diaminoheptanedioate => L-Lysine. meso-2,6-Diaminoheptanedioate <=> L-Lysine + CO2 (R00451, EC 4.1.1.20). Catalysed by diaminopimelate decarboxylase: btrK (TUE45_01711), lysA_1 (TUE45_04125), lysA_2 (TUE45_04591), lysA_3 (TUE45_05828), lysA_4 (TUE45_06289), btrK (TUE45_pSRc_0421).

[Histidine biosynthesis, PRPP => histidine (module M00026, complete in this genome)]
1) 5-Phospho-alpha-D-ribose 1-diphosphate => 1-(5-Phospho-D-ribosyl)-ATP. 1-(5-Phospho-D-ribosyl)-ATP + Diphosphate <=> ATP + 5-Phospho-alpha-D-ribose 1-diphosphate (R01071, EC 2.4.2.17). Catalysed by ATP phosphoribosyltransferase: hisG (TUE45_01855).
2) 1-(5-Phospho-D-ribosyl)-ATP => Phosphoribosyl-AMP. 1-(5-Phospho-D-ribosyl)-ATP + H2O <=> Phosphoribosyl-AMP + Diphosphate (R04035, EC 3.6.1.31). Catalysed by phosphoribosyl-ATP pyrophosphohydrolase: hisE (TUE45_01856).
3) Phosphoribosyl-AMP => 5-(5-Phospho-D-ribosylaminoformimino)-1-(5-phosphoribosyl)-imidazole-4-carboxamide. Phosphoribosyl-AMP + H2O <=> 5-(5-Phospho-D-ribosylaminoformimino)-1-(5-phosphoribosyl)-imidazole-4-carboxamide (R04037, EC 3.5.4.19). Catalysed by phosphoribosyl-AMP cyclohydrolase: TUE45_02570.
4) 5-(5-Phospho-D-ribosylaminoformimino)-1-(5-phosphoribosyl)-imidazole-4-carboxamide <=> N-(5'-Phospho-D-1'-ribulosylformimino)-5-amino-1-(5''-phospho-D-ribosyl)-4-imidazolecarboxamide (R04640, EC 5.3.1.16). Catalysed by phosphoribosyl isomerase A: priA_2 (TUE45_02575).
5) N-(5'-Phospho-D-1'-ribulosylformimino)-5-amino-1-(5''-phospho-D-ribosyl)-4-imidazolecarboxamide => D-erythro-1-(Imidazol-4-yl)glycerol 3-phosphate. N-(5'-Phospho-D-1'-ribulosylformimino)-5-amino-1-(5''-phospho-D-ribosyl)-4-imidazolecarboxamide + L-Glutamine <=> D-erythro-1-(Imidazol-4-yl)glycerol 3-phosphate + 1-(5'-Phosphoribosyl)-5-amino-4-imidazolecarboxamide + L-Glutamate (R04558, EC 4.3.2.10). Catalysed by imidazole glycerol-phosphate synthase subunit HisF: hisF (TUE45_02573); imidazole glycerol-phosphate synthase subunit HisH: hisH (TUE45_02576).
6) D-erythro-1-(Imidazol-4-yl)glycerol 3-phosphate => 3-(Imidazol-4-yl)-2-oxopropyl phosphate. D-erythro-1-(Imidazol-4-yl)glycerol 3-phosphate <=> 3-(Imidazol-4-yl)-2-oxopropyl phosphate + H2O (R03457, EC 4.2.1.19). Catalysed by imidazoleglycerol-phosphate dehydratase: hisB (TUE45_02578).
7) 3-(Imidazol-4-yl)-2-oxopropyl phosphate => L-Histidinol phosphate. L-Histidinol phosphate + 2-Oxoglutarate <=> 3-(Imidazol-4-yl)-2-oxopropyl phosphate + L-Glutamate (R03243, EC 2.6.1.9). Catalysed by histidinol-phosphate aminotransferase: cobD_2 (TUE45_02338), hisC (TUE45_02579), pat_1 (TUE45_03773), hisC2 (TUE45_pSRc_0466).
8) L-Histidinol phosphate => L-Histidinol. L-Histidinol phosphate + H2O <=> L-Histidinol + Orthophosphate (R03013, EC 3.1.3.15). Catalysed by histidinol-phosphatase: hisN (TUE45_05727).
9) L-Histidinol => L-Histidinal. L-Histidinol + NAD+ <=> L-Histidinal + NADH + H+ (R03012, EC 1.1.1.23). Catalysed by histidinol dehydrogenase: hisD (TUE45_02580).
10) L-Histidinal => L-Histidine. L-Histidinal + H2O + NAD+ <=> L-Histidine + NADH + H+ (R01163, EC 1.1.1.23). Catalysed by histidinol dehydrogenase: hisD.

[Ornithine biosynthesis, glutamate => ornithine (module M00028, complete in this genome)]
1) L-Glutamate => N-Acetyl-L-glutamate. Acetyl-CoA + L-Glutamate <=> CoA + N-Acetyl-L-glutamate (R00259, EC 2.3.1.1). Catalysed by amino-acid N-acetyltransferase: argA (TUE45_04934); glutamate N-acetyltransferase / amino-acid N-acetyltransferase: argJ (TUE45_02001).
2) N-Acetyl-L-glutamate => N-Acetyl-L-glutamate 5-phosphate. ATP + N-Acetyl-L-glutamate <=> ADP + N-Acetyl-L-glutamate 5-phosphate (R02649, EC 2.7.2.8). Catalysed by acetylglutamate kinase: argB_1 (TUE45_02000).
3) N-Acetyl-L-glutamate 5-phosphate => N-Acetyl-L-glutamate 5-semialdehyde. N-Acetyl-L-glutamate 5-semialdehyde + Orthophosphate + NADP+ <=> N-Acetyl-L-glutamate 5-phosphate + NADPH + H+ (R03443, EC 1.2.1.38). Catalysed by N-acetyl-gamma-glutamyl-phosphate reductase: argC_1 (TUE45_02002).
4) N-Acetyl-L-glutamate 5-semialdehyde => N-Acetylornithine. N-Acetylornithine + 2-Oxoglutarate <=> N-Acetyl-L-glutamate 5-semialdehyde + L-Glutamate (R02283, EC 2.6.1.11). Catalysed by acetylornithine/N-succinyldiaminopimelate aminotransferase: argD_1.
5) N-Acetylornithine => L-Ornithine. N-Acetylornithine + H2O <=> Acetate + L-Ornithine (R00669, EC 3.5.1.16). Catalysed by acetylornithine deacetylase: argE (TUE45_06943). Alternatively: N-Acetylornithine + L-Glutamate <=> L-Ornithine + N-Acetyl-L-glutamate (R02282, EC 2.3.1.35). Catalysed by glutamate N-acetyltransferase / amino-acid N-acetyltransferase: argJ.

[Glycolysis, core module involving three-carbon compounds (module M00002, complete in this genome)]
1) Glycerone phosphate <=> D-Glyceraldehyde 3-phosphate. D-Glyceraldehyde 3-phosphate <=> Glycerone phosphate (R01015, EC 5.3.1.1). Catalysed by triosephosphate isomerase (TIM): tpiA (TUE45_02442).
2) D-Glyceraldehyde 3-phosphate <=> 3-Phospho-D-glyceroyl phosphate. D-Glyceraldehyde 3-phosphate + Orthophosphate + NAD+ <=> 3-Phospho-D-glyceroyl phosphate + NADH + H+ (R01061, EC 1.2.1.12). Catalysed by glyceraldehyde 3-phosphate dehydrogenase (phosphorylating): gap1 (TUE45_00041), gap (TUE45_00794), gap2 (TUE45_02444), gap2 (TUE45_pSRc_0067).
3) 3-Phospho-D-glyceroyl phosphate <=> 3-Phospho-D-glycerate. ATP + 3-Phospho-D-glycerate <=> ADP + 3-Phospho-D-glyceroyl phosphate (R01512, EC 2.7.2.3). Catalysed by phosphoglycerate kinase: pgk (TUE45_02443).
4) 3-Phospho-D-glycerate <=> 2-Phospho-D-glycerate. 2-Phospho-D-glycerate <=> 3-Phospho-D-glycerate (R01518, EC 5.4.2.11). Catalysed by 2,3-bisphosphoglycerate-dependent phosphoglycerate mutase: gpmA_2 (TUE45_04132); 2,3-bisphosphoglycerate-dependent phosphoglycerate mutase: pspB (TUE45_pSRc_0131).
5) 2-Phospho-D-glycerate <=> Phosphoenolpyruvate. 2-Phospho-D-glycerate <=> Phosphoenolpyruvate + H2O (R00658, EC 4.2.1.11). Catalysed by enolase 1/2/3: eno (TUE45_04564).
6) Phosphoenolpyruvate => Pyruvate. ATP + Pyruvate <=> ADP + Phosphoenolpyruvate (R00200, EC 2.7.1.40). Catalysed by pyruvate kinase: pyk_1 (TUE45_02528), pyk_2 (TUE45_05896).

[Threonine biosynthesis, aspartate => homoserine => threonine (module M00018, complete in this genome)]
1) L-Aspartate => 4-Phospho-L-aspartate. Reaction R00480 (ask), as in step 1 of module M00016.
2) 4-Phospho-L-aspartate => L-Aspartate 4-semialdehyde. Reaction R02291 (asd_1, asd_2), as in step 2 of module M00016.
3) L-Aspartate 4-semialdehyde => L-Homoserine. L-Homoserine + NAD+ <=> L-Aspartate 4-semialdehyde + NADH + H+ (R01773, EC 1.1.1.3). Catalysed by homoserine dehydrogenase: hom (TUE45_05829). Alternatively: L-Homoserine + NADP+ <=> L-Aspartate 4-semialdehyde + NADPH + H+ (R01775, EC 1.1.1.3). Catalysed by homoserine dehydrogenase: hom.
4) L-Homoserine => O-Phospho-L-homoserine. ATP + L-Homoserine <=> ADP + O-Phospho-L-homoserine (R01771, EC 2.7.1.39). Catalysed by homoserine kinase: thrB (TUE45_05831).
5) O-Phospho-L-homoserine => L-Threonine. O-Phospho-L-homoserine + H2O <=> L-Threonine + Orthophosphate (R01466, EC 4.2.3.1). Catalysed by threonine synthase: thrC_1 (TUE45_04179), thrC_2 (TUE45_05830).

[Pentose phosphate pathway, non-oxidative phase, fructose-6P => ribose-5P (module M00007, complete in this genome)]
1) D-Fructose 6-phosphate + D-Glyceraldehyde 3-phosphate <=> D-Erythrose 4-phosphate + D-Xylulose 5-phosphate (R01067, EC 2.2.1.1). Catalysed by transketolase: tkt_1 (TUE45_07098), tkt_2 (TUE45_07210), fas2_2 (TUE45_07338).
2) D-Erythrose 4-phosphate + D-Fructose 6-phosphate <=> Sedoheptulose 7-phosphate + D-Glyceraldehyde 3-phosphate. Sedoheptulose 7-phosphate + D-Glyceraldehyde 3-phosphate <=> D-Erythrose 4-phosphate + D-Fructose 6-phosphate (R08575, EC 2.2.1.2). Catalysed by transaldolase: tal_2 (TUE45_02425), tal_4 (TUE45_07209).
3) Sedoheptulose 7-phosphate + D-Glyceraldehyde 3-phosphate <=> D-Ribose 5-phosphate + D-Xylulose 5-phosphate (R01641, EC 2.2.1.1). Catalysed by transketolase: tkt_1, tkt_2, fas2_2.
4) D-Xylulose 5-phosphate <=> D-Ribulose 5-phosphate. D-Ribulose 5-phosphate <=> D-Xylulose 5-phosphate (R01529, EC 5.1.3.1). Catalysed by ribulose-phosphate 3-epimerase: rpe (TUE45_01875).
5) D-Ribulose 5-phosphate <=> D-Ribose 5-phosphate. D-Ribose 5-phosphate <=> D-Ribulose 5-phosphate (R01056, EC 5.3.1.6). Catalysed by ribose 5-phosphate isomerase B: lacB (TUE45_01014), rpiB (TUE45_03236).

[Serine biosynthesis, glycerate-3P => serine (module M00020, complete in this genome)]
1) 3-Phospho-D-glycerate <=> 3-Phosphonooxypyruvate. 3-Phospho-D-glycerate + NAD+ <=> 3-Phosphonooxypyruvate + NADH + H+ (R01513, EC 1.1.1.95). Catalysed by D-3-phosphoglycerate dehydrogenase / 2-oxoglutarate reductase: yoaD_1 (TUE45_01261), yoaD_2 (TUE45_03246), serA_1 (TUE45_06012).
2) 3-Phosphonooxypyruvate <=> O-Phospho-L-serine. O-Phospho-L-serine + 2-Oxoglutarate <=> 3-Phosphonooxypyruvate + L-Glutamate (R04173, EC 2.6.1.52). Catalysed by phosphoserine aminotransferase: serC_1 (TUE45_04240).
3) O-Phospho-L-serine => L-Serine. O-Phospho-L-serine + H2O <=> L-Serine + Orthophosphate (R00582, EC 3.1.3.3). Catalysed by phosphoserine phosphatase: serB_1 (TUE45_02281), TUE45_03791.

[Citrate cycle, first carbon oxidation, oxaloacetate => 2-oxoglutarate (module M00010, complete in this genome)]
1) Oxaloacetate + Acetyl-CoA => Citrate. Citrate + CoA <=> Acetyl-CoA + H2O + Oxaloacetate (R00351, EC 2.3.3.1). Catalysed by citrate synthase: gltA2 (TUE45_03351), citA_1 (TUE45_04255), citZ (TUE45_06348), citA_2 (TUE45_06349).
2) Citrate => Isocitrate. Citrate <=> cis-Aconitate + H2O (R01325, EC 4.2.1.3). Catalysed by aconitate hydratase A / 2-methylisocitrate dehydratase: acnA (TUE45_06610). Then: Isocitrate <=> cis-Aconitate + H2O (R01900, EC 4.2.1.3). Catalysed by aconitate hydratase A / 2-methylisocitrate dehydratase: acnA. Alternatively: Citrate <=> Isocitrate (R01324, EC 4.2.1.3). Catalysed by aconitate hydratase A / 2-methylisocitrate dehydratase: acnA.
3) Isocitrate => 2-Oxoglutarate. Isocitrate + NADP+ <=> Oxalosuccinate + NADPH + H+ (R01899, EC 1.1.1.42). Catalysed by isocitrate dehydrogenase: icd (TUE45_00042). Then: Oxalosuccinate <=> 2-Oxoglutarate + CO2 (R00268, EC 1.1.1.42). Catalysed by isocitrate dehydrogenase: icd. Alternatively: Isocitrate + NADP+ <=> 2-Oxoglutarate + CO2 + NADPH + H+ (R00267, EC 1.1.1.42). Catalysed by isocitrate dehydrogenase: icd.

[Proline biosynthesis, glutamate => proline (module M00015, complete in this genome)]
1) L-Glutamate => L-Glutamyl 5-phosphate. ATP + L-Glutamate <=> ADP + L-Glutamyl 5-phosphate (R00239, EC 2.7.2.11). Catalysed by glutamate 5-kinase: proB (TUE45_03192).
2) L-Glutamyl 5-phosphate => L-Glutamate 5-semialdehyde. L-Glutamate 5-semialdehyde + Orthophosphate + NADP+ <=> L-Glutamyl 5-phosphate + NADPH + H+ (R03313, EC 1.2.1.41). Catalysed by glutamate-5-semialdehyde dehydrogenase: proA (TUE45_03190).
3) L-Glutamate 5-semialdehyde => (S)-1-Pyrroline-5-carboxylate. L-Glutamate 5-semialdehyde <=> (S)-1-Pyrroline-5-carboxylate + H2O (R03314). Non-enzymatic.
4) (S)-1-Pyrroline-5-carboxylate => L-Proline. L-Proline + NADP+ <=> (S)-1-Pyrroline-5-carboxylate + NADPH + H+ (R01251, EC 1.5.1.2). Catalysed by pyrroline-5-carboxylate reductase: proC_1 (TUE45_01401), proC_2 (TUE45_04966).

[Arginine biosynthesis, ornithine => arginine (module M00844, complete in this genome)]
1) Carbamoyl phosphate + L-Ornithine => L-Citrulline. Carbamoyl phosphate + L-Ornithine <=> Orthophosphate + L-Citrulline (R01398, EC 2.1.3.3). Catalysed by ornithine carbamoyltransferase: argF_1 (TUE45_03042), argF_2 (TUE45_06572).
2) L-Citrulline + L-Aspartate => N-(L-Arginino)succinate. ATP + L-Citrulline + L-Aspartate <=> AMP + Diphosphate + N-(L-Arginino)succinate (R01954, EC 6.3.4.5). Catalysed by argininosuccinate synthase: argG (TUE45_01991).
3) N-(L-Arginino)succinate => L-Arginine + Fumarate. N-(L-Arginino)succinate <=> Fumarate + L-Arginine (R01086, EC 4.3.2.1). Catalysed by argininosuccinate lyase: argH (TUE45_01990).

[Cysteine biosynthesis, homocysteine + serine => cysteine (module M00338, complete in this genome)]
1) L-Serine + L-Homocysteine => L-Cystathionine. L-Serine + L-Homocysteine <=> L-Cystathionine + H2O (R01290, EC 4.2.1.22). Catalysed by cystathionine beta-synthase: cbs (TUE45_04581), cysK (TUE45_06288).
2) L-Cystathionine => L-Cysteine. L-Cystathionine + H2O <=> L-Cysteine + Ammonia + 2-Oxobutanoate (R01001, EC 4.4.1.1). Catalysed by cystathionine gamma-lyase: metB_2 (TUE45_03787), mccB (TUE45_04031).

[Methionine biosynthesis, aspartate => homoserine => methionine (module M00017, partly present)]
1) L-Aspartate => 4-Phospho-L-aspartate. Reaction R00480 (ask), as in step 1 of module M00016.
2) 4-Phospho-L-aspartate => L-Aspartate 4-semialdehyde. Reaction R02291 (asd_1, asd_2), as in step 2 of module M00016.
3) L-Aspartate 4-semialdehyde => L-Homoserine. Reaction R01773 (hom), as in step 3 of module M00018. Alternatively: Reaction R01775 (hom), as in step 3 of module M00018.
4) L-Homoserine => O-Succinyl-L-homoserine. Reaction R01777. No gene is listed for this step.
5) O-Succinyl-L-homoserine => L-Cystathionine. O-Succinyl-L-homoserine + L-Cysteine <=> L-Cystathionine + Succinate (R03260, EC 2.5.1.48). Catalysed by cystathionine gamma-synthase: metB_1 (TUE45_01471), metB_3 (TUE45_05492).
6) From the product of step 3: L-Homoserine => O-Phospho-L-homoserine. Reaction R01771 (thrB), as in step 4 of module M00018.
7) O-Phospho-L-homoserine => L-Cystathionine. Reaction R13363. No gene is listed for this step.
8) L-Cystathionine => L-Homocysteine. L-Cystathionine + H2O <=> L-Homocysteine + Ammonia + Pyruvate (R01286, EC 4.4.1.13). Catalysed by cysteine-S-conjugate beta-lyase: patB (TUE45_04032), patB (TUE45_pSRc_0362).
9) L-Homocysteine => L-Methionine. 5-Methyltetrahydrofolate + L-Homocysteine <=> Tetrahydrofolate + L-Methionine (R00946, EC 2.1.1.13). Catalysed by 5-methyltetrahydrofolate--homocysteine methyltransferase: metH (TUE45_02084).

[Shikimate pathway, phosphoenolpyruvate + erythrose-4P => chorismate (module M00022, partly present)]
1) Phosphoenolpyruvate + D-Erythrose 4-phosphate => 2-Dehydro-3-deoxy-D-arabino-heptonate 7-phosphate. Phosphoenolpyruvate + D-Erythrose 4-phosphate + H2O <=> 2-Dehydro-3-deoxy-D-arabino-heptonate 7-phosphate + Orthophosphate (R01826, EC 2.5.1.54). Catalysed by 3-deoxy-7-phosphoheptulonate synthase: aroG (TUE45_00078), aroH_2 (TUE45_02648), aroH_3 (TUE45_06416).
2) 2-Dehydro-3-deoxy-D-arabino-heptonate 7-phosphate => 3-Dehydroquinate. 2-Dehydro-3-deoxy-D-arabino-heptonate 7-phosphate <=> 3-Dehydroquinate + Orthophosphate (R03083, EC 4.2.3.4). Catalysed by 3-dehydroquinate synthase: aroB_2 (TUE45_01899).
3) 3-Dehydroquinate => 3-Dehydroshikimate. 3-Dehydroquinate <=> 3-Dehydroshikimate + H2O (R03084, EC 4.2.1.10). Catalysed by 3-dehydroquinate dehydratase II: aroQ (TUE45_02460).
4) 3-Dehydroshikimate => Shikimate. Reaction R02413. No gene is listed for this step.
5) Shikimate => Shikimate 3-phosphate. ATP + Shikimate <=> ADP + Shikimate 3-phosphate (R02412, EC 2.7.1.71). Catalysed by shikimate kinase: aroK (TUE45_01900).
6) Shikimate 3-phosphate => 5-O-(1-Carboxyvinyl)-3-phosphoshikimate. Phosphoenolpyruvate + Shikimate 3-phosphate <=> Orthophosphate + 5-O-(1-Carboxyvinyl)-3-phosphoshikimate (R03460, EC 2.5.1.19). Catalysed by 3-phosphoshikimate 1-carboxyvinyltransferase: aroA_1 (TUE45_03369), aroA_2 (TUE45_05732).
7) 5-O-(1-Carboxyvinyl)-3-phosphoshikimate => Chorismate. 5-O-(1-Carboxyvinyl)-3-phosphoshikimate <=> Chorismate + Orthophosphate (R01714, EC 4.2.3.5). Catalysed by chorismate synthase: aroC (TUE45_01901).

[Tryptophan biosynthesis, chorismate => tryptophan (module M00023, partly present)]
1) Chorismate => Anthranilate. Chorismate + Ammonia <=> Anthranilate + Pyruvate + H2O (R00985, EC 4.1.3.27). Catalysed by anthranilate synthase component I: trpE_1 (TUE45_02569). Alternatively: Chorismate + L-Glutamine <=> Anthranilate + Pyruvate + L-Glutamate (R00986, EC 4.1.3.27). Catalysed by anthranilate synthase component I: trpE_1.
2) Anthranilate => N-(5-Phospho-D-ribosyl)anthranilate. N-(5-Phospho-D-ribosyl)anthranilate + Diphosphate <=> Anthranilate + 5-Phospho-alpha-D-ribose 1-diphosphate (R01073, EC 2.4.2.18). Catalysed by anthranilate phosphoribosyltransferase: trpD_1 (TUE45_02674), trpD_2 (TUE45_06415).
3) N-(5-Phospho-D-ribosyl)anthranilate <=> 1-(2-Carboxyphenylamino)-1-deoxy-D-ribulose 5-phosphate (R03509, EC 5.3.1.24). Catalysed by phosphoribosyl isomerase A: priA_2.
4) 1-(2-Carboxyphenylamino)-1-deoxy-D-ribulose 5-phosphate => Indoleglycerol phosphate. 1-(2-Carboxyphenylamino)-1-deoxy-D-ribulose 5-phosphate <=> Indoleglycerol phosphate + CO2 + H2O (R03508, EC 4.1.1.48). Catalysed by indole-3-glycerol phosphate synthase: trpC (TUE45_02565).
5) Indoleglycerol phosphate => L-Tryptophan. L-Serine + Indoleglycerol phosphate <=> L-Tryptophan + D-Glyceraldehyde 3-phosphate + H2O (R02722, EC 4.2.1.20). Catalysed by tryptophan synthase alpha chain: trpA (TUE45_02563); tryptophan synthase beta chain: trpB (TUE45_02564).

[Phenylalanine biosynthesis, chorismate => phenylpyruvate => phenylalanine (module M00024, partly present)]
1) Chorismate <=> Prephenate (R01715, EC 5.4.99.5). Catalysed by chorismate mutase: tyrA (TUE45_02534); chorismate mutase: TUE45_05302; chorismate mutase: aroH_1 (TUE45_02232).
2) Prephenate => Phenylpyruvate. Prephenate <=> Phenylpyruvate + H2O + CO2 (R01373, EC 4.2.1.51). Catalysed by prephenate dehydratase: pheA (TUE45_03754).
3) Phenylpyruvate => L-Phenylalanine. L-Phenylalanine + 2-Oxoglutarate <=> Phenylpyruvate + L-Glutamate (R00694, EC 2.6.1.1, 2.6.1.9). Catalysed by aspartate aminotransferase: TUE45_05187, TUE45_06905; histidinol-phosphate aminotransferase: cobD_2, hisC, pat_1, hisC2.

[Tyrosine biosynthesis, chorismate => HPP => tyrosine (module M00025, partly present)]
1) Chorismate => Prephenate. Reaction R01715 (tyrA, TUE45_05302, aroH_1), as in step 1 of module M00024.
2) Prephenate => 3-(4-Hydroxyphenyl)pyruvate. Prephenate + NAD+ <=> 3-(4-Hydroxyphenyl)pyruvate + CO2 + NADH + H+ (R01728, EC 1.3.1.12). Catalysed by prephenate dehydrogenase: TUE45_02231.
3) 3-(4-Hydroxyphenyl)pyruvate => L-Tyrosine. L-Tyrosine + 2-Oxoglutarate <=> 3-(4-Hydroxyphenyl)pyruvate + L-Glutamate (R00734, EC 2.6.1.1, 2.6.1.9). Catalysed by aspartate aminotransferase: TUE45_05187, TUE45_06905; histidinol-phosphate aminotransferase: cobD_2, hisC, pat_1, hisC2.

[Lysine biosynthesis, mediated by LysW, 2-aminoadipate => lysine (module M00031, partly present)]
1) L-2-Aminoadipate => LysW-gamma-L-alpha-aminoadipate. L-2-Aminoadipate + alpha-Aminoadipate carrier protein LysW + ATP <=> LysW-gamma-L-alpha-aminoadipate + ADP + Orthophosphate (R09775, EC 6.3.2.43). Catalysed by [lysine-biosynthesis-protein LysW]---L-2-aminoadipate ligase: lysX_3 (TUE45_06896).
2) LysW-gamma-L-alpha-aminoadipate => LysW-gamma-L-alpha-aminoadipyl 6-phosphate. LysW-gamma-L-alpha-aminoadipate + ATP <=> LysW-gamma-L-alpha-aminoadipyl 6-phosphate + ADP (R09776, EC 2.7.2.17). Catalysed by [amino group carrier protein]-L-2-aminoadipate/L-glutamate 6-kinase: argB_2 (TUE45_06898).
3) LysW-gamma-L-alpha-aminoadipyl 6-phosphate => LysW-gamma-L-alpha-aminoadipate 6-semialdehyde. LysW-gamma-L-alpha-aminoadipyl 6-phosphate + NADPH + H+ <=> LysW-gamma-L-alpha-aminoadipate 6-semialdehyde + NADP+ + Orthophosphate (R09777, EC 1.2.1.103). Catalysed by [amino group carrier protein]-6-phospho-L-2-aminoadipate/5-phospho-L-glutamate reductase: argC_2 (TUE45_06897).
4) LysW-gamma-L-alpha-aminoadipate 6-semialdehyde => LysW-gamma-L-lysine. Reaction R09778. No gene is listed for this step.
5) LysW-gamma-L-lysine => L-Lysine. Reaction R09779. No gene is listed for this step.

[Isoleucine biosynthesis, pyruvate => 2-oxobutanoate (module M00535, partly present)]
1) Pyruvate => (R)-2-Methylmalate. Reaction R07399. No gene is listed for this step.
2) (R)-2-Methylmalate => 2-Methylmaleate. (R)-2-Methylmalate <=> 2-Methylmaleate + H2O (R03896, EC 4.2.1.35). Catalysed by 3-isopropylmalate/(R)-2-methylmalate dehydratase large subunit: leuC (TUE45_06070); 3-isopropylmalate/(R)-2-methylmalate dehydratase small subunit: leuD (TUE45_06071).
3) 2-Methylmaleate => D-erythro-3-Methylmalate. 2-Methylmaleate + H2O <=> D-erythro-3-Methylmalate (R03898, EC 4.2.1.35). Catalysed by 3-isopropylmalate/(R)-2-methylmalate dehydratase large subunit: leuC; 3-isopropylmalate/(R)-2-methylmalate dehydratase small subunit: leuD.
4) D-erythro-3-Methylmalate => 2-Oxobutanoate. 2-Oxobutanoate + CO2 + NADH + H+ <=> D-erythro-3-Methylmalate + NAD+ (R00994, EC 1.1.1.85). Catalysed by 3-isopropylmalate dehydrogenase: leuB (TUE45_06024).

[Formaldehyde assimilation, ribulose monophosphate pathway (module M00345, partly present)]
1) D-Ribulose 5-phosphate + Formaldehyde <=> D-arabino-Hex-3-ulose 6-phosphate. Reaction R05338. No gene is listed for this step.
2) D-arabino-Hex-3-ulose 6-phosphate <=> D-Fructose 6-phosphate. Reaction R05339. No gene is listed for this step.
3) D-Fructose 6-phosphate <=> D-Fructose 1,6-bisphosphate. ATP + D-Fructose 6-phosphate <=> ADP + D-Fructose 1,6-bisphosphate (R00756, EC 2.7.1.11). Catalysed by ATP-dependent phosphofructokinase / diphosphate-dependent phosphofructokinase: pfp (TUE45_01605), pfkA1 (TUE45_02650), pfkA (TUE45_05899).
4) D-Fructose 1,6-bisphosphate <=> D-Glyceraldehyde 3-phosphate. D-Fructose 1,6-bisphosphate <=> Glycerone phosphate + D-Glyceraldehyde 3-phosphate (R01068, EC 4.1.2.13). Catalysed by fructose-bisphosphate aldolase, class II: kbaY (TUE45_01405), fba (TUE45_04088); fructose-bisphosphate aldolase / 2-amino-3,7-dideoxy-D-threo-hept-6-ulosonate synthase: lsrF (TUE45_01349).

[Further reactions]
  N-Acetyl-L-citrulline => L-Citrulline. N-Acetyl-L-citrulline + H2O <=> Acetate + L-Citrulline (R09107, EC 3.5.1.16). Catalysed by acetylornithine deacetylase: argE.
  L-Threonine => 2-Oxobutanoate. L-Threonine <=> 2-Oxobutanoate + Ammonia (R00996, EC 4.3.1.19). Catalysed by threonine dehydratase: psdht (TUE45_00919), tdcB_2 (TUE45_05496).
  L-Methionine => S-Adenosyl-L-methionine. Orthophosphate + Diphosphate + S-Adenosyl-L-methionine <=> ATP + L-Methionine + H2O (R00177, EC 2.5.1.6). Catalysed by S-adenosylmethionine synthetase: metK (TUE45_01881), metK (TUE45_pSRc_0467).
  LysW-L-glutamate => LysW-L-glutamyl 5-phosphate. LysW-L-glutamate + ATP <=> LysW-L-glutamyl 5-phosphate + ADP (R10930, EC 2.7.2.19). Catalysed by [amino group carrier protein]-L-2-aminoadipate/L-glutamate 6-kinase: argB_2.
  LysW-L-glutamyl 5-phosphate => LysW-L-glutamate 5-semialdehyde. LysW-L-glutamyl 5-phosphate + NADPH + H+ <=> LysW-L-glutamate 5-semialdehyde + NADP+ + Orthophosphate (R10931, EC 1.2.1.106). Catalysed by [amino group carrier protein]-6-phospho-L-2-aminoadipate/5-phospho-L-glutamate reductase: argC_2.
  L-Arogenate => L-Phenylalanine. L-Arogenate <=> L-Phenylalanine + H2O + CO2 (R00691, EC 4.2.1.51). Catalysed by prephenate dehydratase: pheA.
  O-Acetyl-L-serine + Hydrogen sulfide => L-Cysteine. O-Acetyl-L-serine + Hydrogen sulfide <=> L-Cysteine + Acetate (R00897, EC 2.5.1.47). Catalysed by cysteine synthase: sbnA_2 (TUE45_01393).
  D-Ribose 5-phosphate => 5-Phospho-alpha-D-ribose 1-diphosphate. ATP + D-Ribose 5-phosphate <=> AMP + 5-Phospho-alpha-D-ribose 1-diphosphate (R01049, EC 2.7.6.1). Catalysed by ribose-phosphate pyrophosphokinase: prs (TUE45_04531).
  N6-(L-1,3-Dicarboxypropyl)-L-lysine => L-Lysine. N6-(L-1,3-Dicarboxypropyl)-L-lysine + NAD+ + H2O <=> L-Lysine + 2-Oxoglutarate + NADH + H+ (R00715, EC 1.5.1.7). Catalysed by saccharopine dehydrogenase (NAD+, L-lysine forming): TUE45_07193.
  L-Aspartate 4-semialdehyde => L-2,4-Diaminobutanoate. L-Glutamate + L-Aspartate 4-semialdehyde <=> 2-Oxoglutarate + L-2,4-Diaminobutanoate (R06977, EC 2.6.1.76). Catalysed by diaminobutyrate-2-oxoglutarate transaminase: ectB_1 (TUE45_01707), ectB_2 (TUE45_02346), dat (TUE45_06312).
  Pyruvate => Oxaloacetate. ATP + Pyruvate + HCO3- <=> ADP + Orthophosphate + Oxaloacetate (R00344, EC 6.4.1.1). Catalysed by pyruvate carboxylase: cfiB (TUE45_00485).
  3-Methyl-2-oxobutanoic acid => alpha-Isopropylmalate. alpha-Isopropylmalate + CoA <=> Acetyl-CoA + 3-Methyl-2-oxobutanoic acid + H2O (R01213, EC 2.3.3.13). Catalysed by 2-isopropylmalate synthase: leuA_1 (TUE45_03123), leuA_2 (TUE45_05953), leuA_3 (TUE45_06032).
  alpha-Isopropylmalate => (2R,3S)-3-Isopropylmalate. (2R,3S)-3-Isopropylmalate <=> alpha-Isopropylmalate (R10170, EC 4.2.1.33). Catalysed by 3-isopropylmalate/(R)-2-methylmalate dehydratase large subunit: leuC; 3-isopropylmalate/(R)-2-methylmalate dehydratase small subunit: leuD.
  (2R,3S)-3-Isopropylmalate => 4-Methyl-2-oxopentanoate. (2R,3S)-3-Isopropylmalate + NAD+ <=> 4-Methyl-2-oxopentanoate + CO2 + NADH + H+ (R10052, EC 1.1.1.85). Catalysed by 3-isopropylmalate dehydrogenase: leuB.
  L-Aspartate <=> Oxaloacetate. L-Aspartate + 2-Oxoglutarate <=> Oxaloacetate + L-Glutamate (R00355, EC 2.6.1.1). Catalysed by aspartate aminotransferase: TUE45_05187, TUE45_06905.
  L-Aspartate => L-Asparagine. ATP + L-Aspartate + L-Glutamine + H2O <=> AMP + Diphosphate + L-Asparagine + L-Glutamate (R00578, EC 6.3.5.4). Catalysed by asparagine synthase (glutamine-hydrolysing): asnO_1 (TUE45_00974), asnO_2 (TUE45_01109), asnO_3 (TUE45_01200), TUE45_01929, asnO_4 (TUE45_03030), TUE45_07343, TUE45_pSRTUE45c_0245 (TUE45_pSRc_0245), asnB (TUE45_pSRc_0301).
  L-Glutamate => L-Glutamine. ATP + L-Glutamate + Ammonia <=> ADP + Orthophosphate + L-Glutamine (R00253, EC 6.3.1.2). Catalysed by glutamine synthetase: glnA_1 (TUE45_02038), glnA_2 (TUE45_02743), glnII (TUE45_02754), glnA_3 (TUE45_02803), glnA_4 (TUE45_07356).
  L-Glutamine => L-Glutamate. 2 L-Glutamate + NADP+ <=> L-Glutamine + 2-Oxoglutarate + NADPH + H+ (R00114, EC 1.4.1.13). Catalysed by glutamate synthase (NADPH) large chain: gltB_3 (TUE45_02552); glutamate synthase (NADPH) small chain: gltB_1 (TUE45_02479), gltB_2 (TUE45_02551).
  L-Threonine <=> Glycine. L-Threonine <=> Glycine + Acetaldehyde (R00751, EC 4.1.2.48). Catalysed by threonine aldolase: ltaE_1 (TUE45_01444).
  Glycine <=> L-Serine. 5,10-Methylenetetrahydrofolate + Glycine + H2O <=> Tetrahydrofolate + L-Serine (R00945, EC 2.1.2.1). Catalysed by glycine hydroxymethyltransferase: glyA_1 (TUE45_05361), glyA_2 (TUE45_05840), glyA2 (TUE45_05963).
  L-Serine => Pyruvate. L-Serine <=> Pyruvate + Ammonia (R00220, EC 4.3.1.17, 4.3.1.19). Catalysed by L-serine dehydratase: tdcG (TUE45_05962); threonine dehydratase: psdht, tdcB_2.
  2-Oxoglutarate <=> L-Glutamate. L-Alanine + 2-Oxoglutarate <=> Pyruvate + L-Glutamate (R00258, EC 2.6.1.2). Catalysed by alanine-synthesizing transaminase: alaA_1 (TUE45_05514), alaA_2 (TUE45_06845).
  (S)-1-Pyrroline-5-carboxylate => L-Proline. L-Proline + NAD+ <=> (S)-1-Pyrroline-5-carboxylate + NADH + H+ (R01248, EC 1.5.1.2). Catalysed by pyrroline-5-carboxylate reductase: proC_1, proC_2.
  O-Phospho-L-serine => L-Cysteine. O-Phospho-L-serine + Hydrogen sulfide <=> L-Cysteine + Orthophosphate (R07274, EC 2.5.1.47). Catalysed by cysteine synthase: sbnA_2.
  L-Phenylalanine => L-Tyrosine. Tetrahydrobiopterin + L-Phenylalanine + Oxygen <=> Dihydrobiopterin + L-Tyrosine + H2O (R01795, EC 1.14.16.1). Catalysed by phenylalanine-4-hydroxylase: phhA (TUE45_01125).
  L-Histidinol => L-Histidine. L-Histidinol + 2 NAD+ + H2O <=> L-Histidine + 2 NADH + 2 H+ (R01158, EC 1.1.1.23). Catalysed by histidinol dehydrogenase: hisD.
  L-Leucine <=> 4-Methyl-2-oxopentanoate. L-Leucine + 2-Oxoglutarate <=> 4-Methyl-2-oxopentanoate + L-Glutamate (R01090, EC 2.6.1.42). Catalysed by branched-chain amino acid aminotransferase: ilvE_1, ilvE_2.

[Modules complete in this genome]
  Valine/isoleucine biosynthesis, pyruvate => valine / 2-oxobutanoate => isoleucine (M00019)
  Serine biosynthesis, glycerate-3P => serine (M00020)
  Histidine biosynthesis, PRPP => histidine (M00026)
  Ornithine biosynthesis, glutamate => ornithine (M00028)
  Ectoine biosynthesis, aspartate => ectoine (M00033)
  Cysteine biosynthesis, homocysteine + serine => cysteine (M00338)
  Citrate cycle, first carbon oxidation, oxaloacetate => 2-oxoglutarate (M00010)
  Glycolysis, core module involving three-carbon compounds (M00002)
  PRPP biosynthesis, ribose-5P => PRPP (M00005)
  Pentose phosphate pathway, non-oxidative phase, fructose-6P => ribose-5P (M00007)
  Proline biosynthesis, glutamate => proline (M00015)
  Lysine biosynthesis, succinyl-DAP pathway, aspartate => lysine (M00016)
  Threonine biosynthesis, aspartate => homoserine => threonine (M00018)
  Isoleucine biosynthesis, threonine => 2-oxobutanoate => isoleucine (M00570)
  Leucine biosynthesis, 2-oxoisovalerate => 2-oxoisocaproate (M00432)
  Arginine biosynthesis, ornithine => arginine (M00844)
